# Cardiolipin Biosynthesis CL(14:1(9Z)/14:1(9Z)/14:1(9Z)/24:1(9Z)) (PW010554)

Organism: Saccharomyces cerevisiae S288C
Source: YMDB

## Proteins
Probable 1-acyl-sn-glycerol-3-phosphate acyltransferase (SLC1, YDL052C, P33333); Glycerol-3-phosphate O-acyltransferase 1 (GPT1, YBL011W, P32784); Glycerol-3-phosphate O-acyltransferase 2 (GPT2, YKR067W, P36148); Lysophospholipid acyltransferase (ALE1, YOR175C, Q08548); CDP-diacylglycerol--glycerol-3-phosphate 3-phosphatidyltransferase (PGS1, YCL004W, P25578); Phosphatidate cytidylyltransferase (CDS1, YBR029C, P38221); Cardiolipin synthase (CRD1, YDL142C, Q07560); Lipase 5 (TGL5, YOR081C, Q12043); Lipase 4 (TGL4, YKR089C, P36165); Phosphatidylglycerophosphatase GEP4, mitochondrial (GEP4, YHR100C, P38812); Taz1p (N1NWI7); Cld1p (N1P9W4); Mitochondrial distribution and morphology protein 35 (MDM35, YKL053C-A, O60200); Mitochondrial distribution and morphology protein 10 (MDM10, YAL010C, P18409); Maintenance of mitochondrial morphology protein 1 (MMM1, YLL006W, P41800); Mitochondrial distribution and morphology protein 34 (MDM34, YGL219C, P53083); Phosphatidate cytidylyltransferase, mitochondrial (TAM41, YGR046W, P53230); Protein UPS1, mitochondrial (UPS1, YLR193C, Q05776); Lysophosphatidic acid:oleoyl-CoA acyltransferase 1 (LOA1, YPR139C, Q06508); Mitochondrial distribution and morphology protein 12 (MDM12, YOL009C, Q92328)

## Metabolites
Coenzyme A; Glycerol 3-phosphate; Pyrophosphate; LPA(16:0/0:0); Cytidine triphosphate; Palmityl-CoA; Dihydroxyacetone phosphate; Cytidine monophosphate; NADPH; NADP; hexadec-2-enoyl-CoA; palmitoyl-CoA; hydron; water; phosphate; PA(16:0/16:1(9Z)); CL(14:1(9Z)/14:1(9Z)/14:1(9Z)/24:1(9Z)); 1-MLCL(0:0/14:1(9Z)/14:1(9Z)/14:1(9Z)); 2-MLCL(14:1(9Z)/14:1(9Z)/14:1(9Z)/0:0); CDP-DG(14:1(9Z)/14:1(9Z)); CDP-DG(14:1(9Z)/24:1(9Z)); PA(14:1(9Z)/14:1(9Z)); PGP(16:0/16:0); PG(16:0/16:0); Glycerone phosphate

## Reactions of these enzymes among the pathway's metabolites
1. PA(14:1(9Z)/14:1(9Z)) + Hydrogen Ion + Cytidine triphosphate => Pyrophosphate + CDP-DG(14:1(9Z)/14:1(9Z)); enzyme: Phosphatidate cytidylyltransferase (CDS1), Phosphatidate cytidylyltransferase, mitochondrial (TAM41)
2. CDP-DG(14:1(9Z)/14:1(9Z)) + Glycerol 3-phosphate => PGP(16:0/16:0) + Hydrogen Ion + Cytidine monophosphate; enzyme: CDP-diacylglycerol--glycerol-3-phosphate 3-phosphatidyltransferase (PGS1)
3. PGP(16:0/16:0) + water => phosphate + PG(16:0/16:0); enzyme: Phosphatidylglycerophosphatase GEP4, mitochondrial (GEP4)
4. PG(16:0/16:0) + CDP-DG(14:1(9Z)/24:1(9Z)) => Cytidine monophosphate + Hydrogen Ion + CL(14:1(9Z)/14:1(9Z)/14:1(9Z)/24:1(9Z)); enzyme: Cardiolipin synthase (CRD1)
5. CL(14:1(9Z)/14:1(9Z)/14:1(9Z)/24:1(9Z)) => 1-MLCL(0:0/14:1(9Z)/14:1(9Z)/14:1(9Z)); enzyme: Cld1p (N1P9W4)
6. 2-MLCL(14:1(9Z)/14:1(9Z)/14:1(9Z)/0:0) => CL(14:1(9Z)/14:1(9Z)/14:1(9Z)/24:1(9Z)); enzyme: Taz1p (N1NWI7)